One subsystem of Path2Models BMID000000140284, a genome-scale metabolic model of Brevundimonas subvibrioides (strain ATCC 15264 / DSM 4735 / LMG 14903 / NBRC 16000 / CB 81): 9 reactions and 11 genes.
The model assigns no subsystems; reactions are grouped by the KEGG pathway of their KEGG reaction, so a group may be only a fragment of its pathway. Arrows are two-way because the pipeline did not curate directions.

1. R07899, EC 2.3.1.16
   CoA + OPC4-3-ketoacyl-CoA ⇌ acetyl-CoA(4-) + jasmonoyl-CoA  (intracellular)
   Genes: MetaCyc_GHJJ_614_MONOMER or MetaCyc_GHJJ_771_MONOMER

2. R07895, EC 2.3.1.16
   CoA + OPC6-3-ketoacyl-CoA ⇌ acetyl-CoA(4-) + OPC4-CoA  (intracellular)
   Genes: MetaCyc_GHJJ_614_MONOMER or MetaCyc_GHJJ_771_MONOMER

3. R07891, EC 2.3.1.16
   CoA + OPC8-3-ketoacyl-CoA ⇌ acetyl-CoA(4-) + OPC6-CoA  (intracellular)
   Genes: MetaCyc_GHJJ_614_MONOMER or MetaCyc_GHJJ_771_MONOMER

4. R07897, EC 4.2.1.17, 4.2.1.74
   H2O + OPC4-trans-2-enoyl-CoA ⇌ OPC4-3-hydroxyacyl-CoA  (intracellular)
   Genes: MetaCyc_GHJJ_1598_MONOMER or MetaCyc_GHJJ_1786_MONOMER or MetaCyc_GHJJ_1901_MONOMER or MetaCyc_GHJJ_2052_MONOMER or MetaCyc_GHJJ_2460_MONOMER or MetaCyc_GHJJ_2692_MONOMER or MetaCyc_GHJJ_3393_MONOMER

5. R07898, EC 1.1.1.211, 1.1.1.35
   H(+) + NADH(2-) + OPC4-3-ketoacyl-CoA ⇌ OPC4-3-hydroxyacyl-CoA + NAD(+)  (intracellular)
   Genes: MetaCyc_GHJJ_268_MONOMER or MetaCyc_GHJJ_615_MONOMER

6. R07890, EC 1.1.1.211, 1.1.1.35
   H(+) + NADH(2-) + OPC8-3-ketoacyl-CoA ⇌ OPC8-3-hydroxyacyl-CoA + NAD(+)  (intracellular)
   Genes: MetaCyc_GHJJ_268_MONOMER or MetaCyc_GHJJ_615_MONOMER

7. R07889, EC 4.2.1.17, 4.2.1.74
   H2O + OPC8-trans-2-enoyl-CoA ⇌ OPC8-3-hydroxyacyl-CoA  (intracellular)
   Genes: MetaCyc_GHJJ_1598_MONOMER or MetaCyc_GHJJ_1786_MONOMER or MetaCyc_GHJJ_1901_MONOMER or MetaCyc_GHJJ_2052_MONOMER or MetaCyc_GHJJ_2460_MONOMER or MetaCyc_GHJJ_2692_MONOMER or MetaCyc_GHJJ_3393_MONOMER

8. R07894, EC 1.1.1.211, 1.1.1.35
   H(+) + NADH(2-) + OPC6-3-ketoacyl-CoA ⇌ OPC6-3-hydroxyacyl-CoA + NAD(+)  (intracellular)
   Genes: MetaCyc_GHJJ_268_MONOMER or MetaCyc_GHJJ_615_MONOMER

9. R07893, EC 4.2.1.17, 4.2.1.74
   H2O + OPC6-trans-2-enoyl-CoA ⇌ OPC6-3-hydroxyacyl-CoA  (intracellular)
   Genes: MetaCyc_GHJJ_1598_MONOMER or MetaCyc_GHJJ_1786_MONOMER or MetaCyc_GHJJ_1901_MONOMER or MetaCyc_GHJJ_2052_MONOMER or MetaCyc_GHJJ_2460_MONOMER or MetaCyc_GHJJ_2692_MONOMER or MetaCyc_GHJJ_3393_MONOMER

Subsystem: alpha-Linolenic acid metabolism